Metabolic pathways - Cryptococcus deneoformans B-3501A (part 2 of 8)
KEGG pathway cnb01100
Organism: Cryptococcus deneoformans B-3501A (Eukaryotes > Fungi > Basidiomycetes > Tremellomycetes)
The steps and any description are KEGG's general ones. This genome's genes are matched to them by orthology.

Lysine biosynthesis, AAA pathway, 2-oxoglutarate => 2-aminoadipate => lysine (module M00030, complete in this genome):
Step 4: Homoisocitrate <=> 2-Oxoadipate. Homoisocitrate + NAD+ <=> 2-Oxoadipate + CO2 + NADH + H+ (R01934, EC 1.1.1.87). Catalysed by homoisocitrate dehydrogenase: CNBD2460.
Step 5: 2-Oxoadipate <=> L-2-Aminoadipate. L-2-Aminoadipate + 2-Oxoglutarate <=> 2-Oxoadipate + L-Glutamate (R01939, EC 2.6.1.39). Catalysed by aromatic amino acid aminotransferase I / 2-aminoadipate transaminase: CNBB2510, CNBB2710, CNBF0280.
Step 6: L-2-Aminoadipate <=> L-2-Aminoadipate adenylate. L-2-Aminoadipate + ATP <=> L-2-Aminoadipate adenylate + Diphosphate (R03098, EC 1.2.1.95). Catalysed by L-2-aminoadipate reductase: CNBG4570.
Step 7: L-2-Aminoadipate adenylate <=> alpha-Aminoadipoyl-S-acyl enzyme. L-2-Aminoadipate adenylate + Holo-Lys2 <=> alpha-Aminoadipoyl-S-acyl enzyme + AMP (R04863, EC 1.2.1.95). Catalysed by L-2-aminoadipate reductase: CNBG4570.
Step 8: alpha-Aminoadipoyl-S-acyl enzyme <=> L-2-Aminoadipate 6-semialdehyde. alpha-Aminoadipoyl-S-acyl enzyme + NADPH + H+ <=> L-2-Aminoadipate 6-semialdehyde + Holo-Lys2 + NADP+ (R04390, EC 1.2.1.95). Catalysed by L-2-aminoadipate reductase: CNBG4570.
Step 9: L-2-Aminoadipate 6-semialdehyde <=> N6-(L-1,3-Dicarboxypropyl)-L-lysine. N6-(L-1,3-Dicarboxypropyl)-L-lysine + NADP+ + H2O <=> L-Glutamate + L-2-Aminoadipate 6-semialdehyde + NADPH + H+ (R02315, EC 1.5.1.10). Catalysed by spermidine synthase / saccharopine dehydrogenase (NADP+, L-glutamate-forming): CNBG3640.
Step 10: N6-(L-1,3-Dicarboxypropyl)-L-lysine <=> L-Lysine. N6-(L-1,3-Dicarboxypropyl)-L-lysine + NAD+ + H2O <=> L-Lysine + 2-Oxoglutarate + NADH + H+ (R00715, EC 1.5.1.7). Catalysed by saccharopine dehydrogenase (NAD+, L-lysine forming): CNBD0140.

Glycolysis (Embden-Meyerhof pathway), glucose => pyruvate (module M00001, complete in this genome):
Step 1: alpha-D-Glucose <=> alpha-D-Glucose 6-phosphate. ATP + alpha-D-Glucose <=> ADP + alpha-D-Glucose 6-phosphate (R01786, EC 2.7.1.1). Catalysed by hexokinase: CNBB3020, CNBL1350.
Step 2: alpha-D-Glucose 6-phosphate <=> D-Fructose 6-phosphate. Reaction R13199 (CNBB1690), as in step 9 of module M00004.
Step 3: D-Fructose 6-phosphate <=> D-Fructose 1,6-bisphosphate. ATP + D-Fructose 6-phosphate <=> ADP + D-Fructose 1,6-bisphosphate (R00756, EC 2.7.1.11). Catalysed by 6-phosphofructokinase 1: CNBJ2390.
Step 4: D-Fructose 1,6-bisphosphate <=> Glycerone phosphate + D-Glyceraldehyde 3-phosphate (R01068, EC 4.1.2.13). Catalysed by fructose-bisphosphate aldolase, class II: CNBB5380, CNBC5390.
Step 5: Glycerone phosphate <=> D-Glyceraldehyde 3-phosphate. D-Glyceraldehyde 3-phosphate <=> Glycerone phosphate (R01015, EC 5.3.1.1). Catalysed by triosephosphate isomerase (TIM): CNBE5000.
Step 6: D-Glyceraldehyde 3-phosphate <=> 3-Phospho-D-glyceroyl phosphate. D-Glyceraldehyde 3-phosphate + Orthophosphate + NAD+ <=> 3-Phospho-D-glyceroyl phosphate + NADH + H+ (R01061, EC 1.2.1.12). Catalysed by glyceraldehyde 3-phosphate dehydrogenase (phosphorylating): CNBF1640, CNBH0320.
Step 7: 3-Phospho-D-glyceroyl phosphate <=> 3-Phospho-D-glycerate. ATP + 3-Phospho-D-glycerate <=> ADP + 3-Phospho-D-glyceroyl phosphate (R01512, EC 2.7.2.3). Catalysed by phosphoglycerate kinase: CNBG2530.
Step 8: 3-Phospho-D-glycerate <=> 2-Phospho-D-glycerate. 2-Phospho-D-glycerate <=> 3-Phospho-D-glycerate (R01518, EC 5.4.2.12). Catalysed by 2,3-bisphosphoglycerate-independent phosphoglycerate mutase: CNBK3140.
Step 9: 2-Phospho-D-glycerate <=> Phosphoenolpyruvate. 2-Phospho-D-glycerate <=> Phosphoenolpyruvate + H2O (R00658, EC 4.2.1.11). Catalysed by enolase 1/2/3: CNBC7070, CNBE5270.
Step 10: Phosphoenolpyruvate <=> Pyruvate. ATP + Pyruvate <=> ADP + Phosphoenolpyruvate (R00200, EC 2.7.1.40). Catalysed by pyruvate kinase: CNBC4130.

Leucine degradation, leucine => acetoacetate + acetyl-CoA (module M00036, complete in this genome):
Step 1: L-Leucine <=> 4-Methyl-2-oxopentanoate. L-Leucine + 2-Oxoglutarate <=> 4-Methyl-2-oxopentanoate + L-Glutamate (R01090, EC 2.6.1.42). Catalysed by branched-chain amino acid aminotransferase: CNBL3080, CNBN0970.
Step 2: 4-Methyl-2-oxopentanoate + Enzyme N6-(lipoyl)lysine => [Dihydrolipoyllysine-residue (2-methylpropanoyl)transferase] S-(3-methylbutanoyl)dihydrolipoyllysine. 4-Methyl-2-oxopentanoate + Thiamin diphosphate <=> 3-Methyl-1-hydroxybutyl-ThPP + CO2 (R07601, EC 1.2.4.4). Catalysed by 2-oxoisovalerate dehydrogenase E1 component subunit alpha: CNBE2640; 2-oxoisovalerate dehydrogenase E1 component subunit beta: CNBA3660. Then: 3-Methyl-1-hydroxybutyl-ThPP + Enzyme N6-(lipoyl)lysine <=> [Dihydrolipoyllysine-residue (2-methylpropanoyl)transferase] S-(3-methylbutanoyl)dihydrolipoyllysine + Thiamin diphosphate (R07602, EC 1.2.4.4). Catalysed by 2-oxoisovalerate dehydrogenase E1 component subunit alpha: CNBE2640; 2-oxoisovalerate dehydrogenase E1 component subunit beta: CNBA3660.
Step 3: [Dihydrolipoyllysine-residue (2-methylpropanoyl)transferase] S-(3-methylbutanoyl)dihydrolipoyllysine <=> 3-Methylbutanoyl-CoA + Enzyme N6-(dihydrolipoyl)lysine. 3-Methylbutanoyl-CoA + Enzyme N6-(dihydrolipoyl)lysine <=> CoA + [Dihydrolipoyllysine-residue (2-methylpropanoyl)transferase] S-(3-methylbutanoyl)dihydrolipoyllysine (R04097, EC 2.3.1.168). Catalysed by 2-oxoisovalerate dehydrogenase E2 component (dihydrolipoyl transacylase): CNBA4470.
Step 4: Enzyme N6-(dihydrolipoyl)lysine <=> Enzyme N6-(lipoyl)lysine. Reaction R07618 (CNBD0550), as in step 6 of module M00009.
Step 5: From the product of step 3: 3-Methylbutanoyl-CoA <=> 3-Methylcrotonyl-CoA. 3-Methylbutanoyl-CoA + FAD <=> 3-Methylcrotonyl-CoA + FADH2 (R04095, EC 1.3.8.4, 1.3.8.7). Catalysed by acyl-CoA dehydrogenase: CNBJ2270, CNBK2940; isovaleryl-CoA dehydrogenase: CNBA4160.
Step 6: 3-Methylcrotonyl-CoA <=> 3-Methylglutaconyl-CoA. ATP + 3-Methylcrotonyl-CoA + HCO3- <=> ADP + Orthophosphate + 3-Methylglutaconyl-CoA (R04138, EC 6.4.1.4). Catalysed by 3-methylcrotonyl-CoA carboxylase alpha subunit: CNBC5340; 3-methylcrotonyl-CoA carboxylase beta subunit: CNBC5430.
Step 7: 3-Methylglutaconyl-CoA <=> (S)-3-Hydroxy-3-methylglutaryl-CoA. (S)-3-Hydroxy-3-methylglutaryl-CoA <=> 3-Methylglutaconyl-CoA + H2O (R02085, EC 4.2.1.18). Catalysed by methylglutaconyl-CoA hydratase: CNBA3190.
Step 8: (S)-3-Hydroxy-3-methylglutaryl-CoA <=> Acetoacetate. (S)-3-Hydroxy-3-methylglutaryl-CoA <=> Acetyl-CoA + Acetoacetate (R01360, EC 4.1.3.4). Catalysed by hydroxymethylglutaryl-CoA lyase: CNBC7020.

Deoxyribonucleotide biosynthesis, ADP/GDP/CDP/UDP => dATP/dGTP/dCTP/dUTP (module M00053, complete in this genome):
Step 1: ADP <=> dADP. dADP + Thioredoxin disulfide + H2O <=> Thioredoxin + ADP (R02017, EC 1.17.4.1). Catalysed by ribonucleoside-diphosphate reductase subunit M1: CNBE3330; ribonucleoside-diphosphate reductase subunit M2: CNBK0970, CNBK2010.
Step 2: dADP <=> dATP. ATP + dADP <=> ADP + dATP (R01137, EC 2.7.4.6). Catalysed by nucleoside-diphosphate kinase: CNBE2630, CNBJ3320.
Step 3: New starting compound: GDP <=> dGDP. dGDP + Thioredoxin disulfide + H2O <=> GDP + Thioredoxin (R02019, EC 1.17.4.1). Catalysed by ribonucleoside-diphosphate reductase subunit M1: CNBE3330; ribonucleoside-diphosphate reductase subunit M2: CNBK0970, CNBK2010.
Step 4: dGDP <=> dGTP. ATP + dGDP <=> ADP + dGTP (R01857, EC 2.7.4.6). Catalysed by nucleoside-diphosphate kinase: CNBE2630, CNBJ3320.
Step 5: New starting compound: CDP <=> dCDP. dCDP + Thioredoxin disulfide + H2O <=> Thioredoxin + CDP (R02024, EC 1.17.4.1). Catalysed by ribonucleoside-diphosphate reductase subunit M1: CNBE3330; ribonucleoside-diphosphate reductase subunit M2: CNBK0970, CNBK2010.
Step 6: dCDP <=> dCTP. ATP + dCDP <=> ADP + dCTP (R02326, EC 2.7.4.6). Catalysed by nucleoside-diphosphate kinase: CNBE2630, CNBJ3320.
Step 7: New starting compound: UDP <=> dUDP. dUDP + Thioredoxin disulfide + H2O <=> Thioredoxin + UDP (R02018, EC 1.17.4.1). Catalysed by ribonucleoside-diphosphate reductase subunit M1: CNBE3330; ribonucleoside-diphosphate reductase subunit M2: CNBK0970, CNBK2010.
Step 8: dUDP <=> dUTP. ATP + dUDP <=> ADP + dUTP (R02331, EC 2.7.4.6). Catalysed by nucleoside-diphosphate kinase: CNBE2630, CNBJ3320.

Gluconeogenesis, oxaloacetate => fructose-6P (module M00003, complete in this genome):
Step 1: Oxaloacetate <=> Phosphoenolpyruvate. ATP + Oxaloacetate <=> ADP + Phosphoenolpyruvate + CO2 (R00341, EC 4.1.1.49). Catalysed by phosphoenolpyruvate carboxykinase (ATP): CNBH3420.
Step 2: Phosphoenolpyruvate <=> 2-Phospho-D-glycerate. Reaction R00658 (CNBC7070, CNBE5270), as in step 9 of module M00001.
Step 3: 2-Phospho-D-glycerate <=> 3-Phospho-D-glycerate. Reaction R01518 (CNBK3140), as in step 8 of module M00001.
Step 4: 3-Phospho-D-glycerate <=> 3-Phospho-D-glyceroyl phosphate. Reaction R01512 (CNBG2530), as in step 7 of module M00001.
Step 5: 3-Phospho-D-glyceroyl phosphate <=> D-Glyceraldehyde 3-phosphate. Reaction R01061 (CNBF1640, CNBH0320), as in step 6 of module M00001.
Step 6: D-Glyceraldehyde 3-phosphate <=> Glycerone phosphate. Reaction R01015 (CNBE5000), as in step 5 of module M00001.
Step 7: Glycerone phosphate + D-Glyceraldehyde 3-phosphate <=> D-Fructose 1,6-bisphosphate. Reaction R01068 (CNBB5380, CNBC5390), as in step 4 of module M00001.
Step 8: D-Fructose 1,6-bisphosphate <=> D-Fructose 6-phosphate. D-Fructose 1,6-bisphosphate + H2O <=> D-Fructose 6-phosphate + Orthophosphate (R00762, EC 3.1.3.11). Catalysed by fructose-1,6-bisphosphatase I: CNBA0460.

Heme biosynthesis, animals and fungi, glycine => heme (module M00868, complete in this genome):
Step 1: Glycine <=> 5-Aminolevulinate. Succinyl-CoA + Glycine <=> 5-Aminolevulinate + CoA + CO2 (R00830, EC 2.3.1.37). Catalysed by 5-aminolevulinate synthase: CNBB1490.
Step 2: 5-Aminolevulinate <=> Porphobilinogen. 2 5-Aminolevulinate <=> Porphobilinogen + 2 H2O (R00036, EC 4.2.1.24). Catalysed by porphobilinogen synthase: CNBA3450.
Step 3: Porphobilinogen <=> Hydroxymethylbilane. 4 Porphobilinogen + H2O <=> Hydroxymethylbilane + 4 Ammonia (R00084, EC 2.5.1.61). Catalysed by hydroxymethylbilane synthase: CNBC4970.
Step 4: Hydroxymethylbilane <=> Uroporphyrinogen III. Hydroxymethylbilane <=> Uroporphyrinogen III + H2O (R03165, EC 4.2.1.75). Catalysed by uroporphyrinogen-III synthase: CNBK1040.
Step 5: Uroporphyrinogen III <=> Coproporphyrinogen III. Uroporphyrinogen III <=> Coproporphyrinogen III + 4 CO2 (R03197, EC 4.1.1.37). Catalysed by uroporphyrinogen decarboxylase: CNBB5660.
Step 6: Coproporphyrinogen III <=> Protoporphyrinogen IX. Coproporphyrinogen III + Oxygen <=> Protoporphyrinogen IX + 2 CO2 + 2 H2O (R03220, EC 1.3.3.3). Catalysed by coproporphyrinogen III oxidase: CNBE0930.
Step 7: Protoporphyrinogen IX <=> Protoporphyrin. Protoporphyrinogen IX + 3 Oxygen <=> Protoporphyrin + 3 Hydrogen peroxide (R03222, EC 1.3.3.4). Catalysed by protoporphyrinogen/coproporphyrinogen III oxidase: CNBG0930.
Step 8: Protoporphyrin <=> Heme. Protoporphyrin + Fe2+ <=> Heme + 2 H+ (R00310, EC 4.98.1.1). Catalysed by protoporphyrin/coproporphyrin ferrochelatase: CNBF3010.

Shikimate pathway, phosphoenolpyruvate + erythrose-4P => chorismate (module M00022, complete in this genome):
Step 1: Phosphoenolpyruvate + D-Erythrose 4-phosphate <=> 2-Dehydro-3-deoxy-D-arabino-heptonate 7-phosphate. Phosphoenolpyruvate + D-Erythrose 4-phosphate + H2O <=> 2-Dehydro-3-deoxy-D-arabino-heptonate 7-phosphate + Orthophosphate (R01826, EC 2.5.1.54). Catalysed by 3-deoxy-7-phosphoheptulonate synthase: CNBC3040, CNBD1210, CNBI0210.
Step 2: 2-Dehydro-3-deoxy-D-arabino-heptonate 7-phosphate <=> 3-Dehydroquinate. 2-Dehydro-3-deoxy-D-arabino-heptonate 7-phosphate <=> 3-Dehydroquinate + Orthophosphate (R03083, EC 4.2.3.4). Catalysed by pentafunctional AROM polypeptide: CNBB3730.
Step 3: 3-Dehydroquinate <=> 3-Dehydroshikimate. 3-Dehydroquinate <=> 3-Dehydroshikimate + H2O (R03084, EC 4.2.1.10). Catalysed by pentafunctional AROM polypeptide: CNBB3730.
Step 4: 3-Dehydroshikimate <=> Shikimate. Shikimate + NADP+ <=> 3-Dehydroshikimate + NADPH + H+ (R02413, EC 1.1.1.25). Catalysed by pentafunctional AROM polypeptide: CNBB3730.
Step 5: Shikimate <=> Shikimate 3-phosphate. ATP + Shikimate <=> ADP + Shikimate 3-phosphate (R02412, EC 2.7.1.71). Catalysed by pentafunctional AROM polypeptide: CNBB3730.
Step 6: Shikimate 3-phosphate <=> 5-O-(1-Carboxyvinyl)-3-phosphoshikimate. Phosphoenolpyruvate + Shikimate 3-phosphate <=> Orthophosphate + 5-O-(1-Carboxyvinyl)-3-phosphoshikimate (R03460, EC 2.5.1.19). Catalysed by pentafunctional AROM polypeptide: CNBB3730.
Step 7: 5-O-(1-Carboxyvinyl)-3-phosphoshikimate <=> Chorismate. 5-O-(1-Carboxyvinyl)-3-phosphoshikimate <=> Chorismate + Orthophosphate (R01714, EC 4.2.3.5). Catalysed by chorismate synthase: CNBL2690.

Ubiquinone biosynthesis, eukaryotes, 4-hydroxybenzoate + polyprenyl-PP => ubiquinone (module M00128, complete in this genome):
Step 1: 4-Hydroxybenzoate + all-trans-Polyprenyl diphosphate <=> 4-Hydroxy-3-polyprenylbenzoate. all-trans-Polyprenyl diphosphate + 4-Hydroxybenzoate <=> 4-Hydroxy-3-polyprenylbenzoate + Diphosphate (R05000, EC 2.5.1.39). Catalysed by 4-hydroxybenzoate polyprenyltransferase: CNBC5470.
Step 2: 4-Hydroxy-3-polyprenylbenzoate <=> 3,4-Dihydroxy-5-polyprenylbenzoate. 4-Hydroxy-3-polyprenylbenzoate + 2 Reduced [2Fe-2S] ferredoxin + Oxygen + 2 H+ <=> 3,4-Dihydroxy-5-polyprenylbenzoate + 2 Oxidized [2Fe-2S] ferredoxin + H2O (R08770, EC 1.14.15.45). Catalysed by 4-hydroxy-3-polyprenylbenzoate 5-hydroxylase / 2-methoxy-6-polyprenylphenol 4-hydroxylase: CNBH3840.
Step 3: 3,4-Dihydroxy-5-polyprenylbenzoate <=> 3-Methoxy-4-hydroxy-5-polyprenylbenzoate. 3,4-Dihydroxy-5-polyprenylbenzoate + S-Adenosyl-L-methionine <=> 3-Methoxy-4-hydroxy-5-polyprenylbenzoate + S-Adenosyl-L-homocysteine (R08771, EC 2.1.1.114). Catalysed by polyprenyldihydroxybenzoate methyltransferase / 3-demethylubiquinol 3-O-methyltransferase: CNBK2560.
Step 4: 3-Methoxy-4-hydroxy-5-polyprenylbenzoate <=> 2-Polyprenyl-6-methoxyphenol. 3-Methoxy-4-hydroxy-5-polyprenylbenzoate <=> 2-Polyprenyl-6-methoxyphenol + CO2 (R08772, EC 4.1.1.130). Catalysed by 4-hydroxy-3-methoxy-5-polyprenylbenzoate decarboxylase: CNBK0480.
Step 5: 2-Polyprenyl-6-methoxyphenol <=> 2-Methoxy-6-all-trans-polyprenyl-1,4-benzoquinol. 2-Polyprenyl-6-methoxyphenol + 2 Reduced [2Fe-2S] ferredoxin + Oxygen + 2 H+ <=> 2-Methoxy-6-all-trans-polyprenyl-1,4-benzoquinol + 2 Oxidized [2Fe-2S] ferredoxin + H2O (R13426, EC 1.14.15.46). Catalysed by 4-hydroxy-3-polyprenylbenzoate 5-hydroxylase / 2-methoxy-6-polyprenylphenol 4-hydroxylase: CNBH3840.
Step 6: 2-Methoxy-6-all-trans-polyprenyl-1,4-benzoquinol <=> 5-Methoxy-2-methyl-3-(all-trans-polyprenyl)benzene-1,4-diol. S-Adenosyl-L-methionine + 2-Methoxy-6-all-trans-polyprenyl-1,4-benzoquinol <=> S-Adenosyl-L-homocysteine + 5-Methoxy-2-methyl-3-(all-trans-polyprenyl)benzene-1,4-diol (R09737, EC 2.1.1.201). Catalysed by 2-methoxy-6-polyprenyl-1,4-benzoquinol methylase: CNBA1220.
Step 7: 5-Methoxy-2-methyl-3-(all-trans-polyprenyl)benzene-1,4-diol => 2-Polyprenyl-3-methyl-6-methoxy-1,4-benzoquinone. Reaction R13456. No gene is listed for this step.
Step 8: 2-Polyprenyl-3-methyl-6-methoxy-1,4-benzoquinone <=> 2-Polyprenyl-3-methyl-5-hydroxy-6-methoxy-1,4-benzoquinone. 2-Polyprenyl-3-methyl-6-methoxy-1,4-benzoquinone + NADH + Oxygen <=> 2-Polyprenyl-3-methyl-5-hydroxy-6-methoxy-1,4-benzoquinone + NAD+ + H2O (R13408, EC 1.14.13.253). Catalysed by 3-demethoxyubiquinone 3-hydroxylase (NADH): CNBD5090.
Step 9: 2-Polyprenyl-3-methyl-5-hydroxy-6-methoxy-1,4-benzoquinone <=> Ubiquinone. 2-Polyprenyl-3-methyl-5-hydroxy-6-methoxy-1,4-benzoquinone + S-Adenosyl-L-methionine <=> Ubiquinone + S-Adenosyl-L-homocysteine (R08781, EC 2.1.1.64). Catalysed by polyprenyldihydroxybenzoate methyltransferase / 3-demethylubiquinol 3-O-methyltransferase: CNBK2560.

Tryptophan biosynthesis, chorismate => tryptophan (module M00023, complete in this genome):
Step 1: Chorismate <=> Anthranilate. Chorismate + Ammonia <=> Anthranilate + Pyruvate + H2O (R00985, EC 4.1.3.27). Catalysed by anthranilate synthase component I: CNBF1400; anthranilate synthase / indole-3-glycerol phosphate synthase / phosphoribosylanthranilate isomerase: CNBH0530. Alternatively: Chorismate + L-Glutamine <=> Anthranilate + Pyruvate + L-Glutamate (R00986, EC 4.1.3.27). Catalysed by anthranilate synthase component I: CNBF1400; anthranilate synthase / indole-3-glycerol phosphate synthase / phosphoribosylanthranilate isomerase: CNBH0530.
Step 2: Anthranilate <=> N-(5-Phospho-D-ribosyl)anthranilate. N-(5-Phospho-D-ribosyl)anthranilate + Diphosphate <=> Anthranilate + 5-Phospho-alpha-D-ribose 1-diphosphate (R01073, EC 2.4.2.18). Catalysed by anthranilate phosphoribosyltransferase: CNBA7720.
Step 3: N-(5-Phospho-D-ribosyl)anthranilate <=> 1-(2-Carboxyphenylamino)-1-deoxy-D-ribulose 5-phosphate (R03509, EC 5.3.1.24). Catalysed by anthranilate synthase / indole-3-glycerol phosphate synthase / phosphoribosylanthranilate isomerase: CNBH0530.
Step 4: 1-(2-Carboxyphenylamino)-1-deoxy-D-ribulose 5-phosphate <=> Indoleglycerol phosphate. 1-(2-Carboxyphenylamino)-1-deoxy-D-ribulose 5-phosphate <=> Indoleglycerol phosphate + CO2 + H2O (R03508, EC 4.1.1.48). Catalysed by anthranilate synthase / indole-3-glycerol phosphate synthase / phosphoribosylanthranilate isomerase: CNBH0530.
Step 5: Indoleglycerol phosphate <=> L-Tryptophan. L-Serine + Indoleglycerol phosphate <=> L-Tryptophan + D-Glyceraldehyde 3-phosphate + H2O (R02722, EC 4.2.1.20). Catalysed by tryptophan synthase: CNBA6100.

De novo pyrimidine biosynthesis, glutamine (+ PRPP) => UMP (module M00051, complete in this genome):
Step 1: L-Glutamine <=> Carbamoyl phosphate. 2 ATP + L-Glutamine + HCO3- + H2O <=> 2 ADP + Orthophosphate + L-Glutamate + Carbamoyl phosphate (R00575, EC 6.3.5.5). Catalysed by carbamoyl-phosphate synthase large subunit: CNBM1030; carbamoyl-phosphate synthase small subunit: CNBD5250; carbamoyl-phosphate synthase / aspartate carbamoyltransferase: CNBA5810.
Step 2: Carbamoyl phosphate <=> N-Carbamoyl-L-aspartate. Carbamoyl phosphate + L-Aspartate <=> Orthophosphate + N-Carbamoyl-L-aspartate (R01397, EC 2.1.3.2). Catalysed by carbamoyl-phosphate synthase / aspartate carbamoyltransferase: CNBA5810.
Step 3: N-Carbamoyl-L-aspartate <=> (S)-Dihydroorotate. (S)-Dihydroorotate + H2O <=> N-Carbamoyl-L-aspartate (R01993, EC 3.5.2.3). Catalysed by dihydroorotase: CNBA6930.
Step 4: (S)-Dihydroorotate <=> Orotate. (S)-Dihydroorotate + Quinone <=> Orotate + Hydroquinone (R01868, EC 1.3.5.2). Catalysed by dihydroorotate dehydrogenase: CNBC3060.
Step 5: Orotate + 5-Phospho-alpha-D-ribose 1-diphosphate <=> Orotidine 5'-phosphate. Orotidine 5'-phosphate + Diphosphate <=> Orotate + 5-Phospho-alpha-D-ribose 1-diphosphate (R01870, EC 2.4.2.10). Catalysed by orotate phosphoribosyltransferase: CNBG1020.
Step 6: Orotidine 5'-phosphate <=> UMP. Orotidine 5'-phosphate <=> UMP + CO2 (R00965, EC 4.1.1.23). Catalysed by orotidine-5'-phosphate decarboxylase: CNBI0310.

Glyoxylate cycle (module M00012, complete in this genome):
Step 1: Acetyl-CoA + Oxaloacetate <=> Citrate. Reaction R00351 (CNBA0490), as in step 1 of module M00009.
Step 2: Citrate <=> cis-Aconitate. Reaction R01325 (CNBD3720, CNBG3200), as in step 2 of module M00009.
Step 3: cis-Aconitate <=> Isocitrate. Reaction R01900 (CNBD3720, CNBG3200), as in step 2 of module M00009.
Step 4: Isocitrate <=> Glyoxylate. Isocitrate <=> Succinate + Glyoxylate (R00479, EC 4.1.3.1). Catalysed by isocitrate/methylisocitrate lyase: CNBI3510.
Step 5: Acetyl-CoA + Glyoxylate <=> (S)-Malate. (S)-Malate + CoA <=> Acetyl-CoA + H2O + Glyoxylate (R00472, EC 2.3.3.9). Catalysed by malate synthase: CNBL2980.
Step 6: (S)-Malate <=> Oxaloacetate. Reaction R00342 (CNBG1280, CNBG1650), as in step 10 of module M00009.

Threonine biosynthesis, aspartate => homoserine => threonine (module M00018, complete in this genome):
Step 1: L-Aspartate <=> 4-Phospho-L-aspartate. ATP + L-Aspartate <=> ADP + 4-Phospho-L-aspartate (R00480, EC 2.7.2.4). Catalysed by aspartate kinase: CNBH1910.
Step 2: 4-Phospho-L-aspartate <=> L-Aspartate 4-semialdehyde. L-Aspartate 4-semialdehyde + Orthophosphate + NADP+ <=> 4-Phospho-L-aspartate + NADPH + H+ (R02291, EC 1.2.1.11). Catalysed by aspartate-semialdehyde dehydrogenase: CNBA2300.
Step 3: L-Aspartate 4-semialdehyde <=> L-Homoserine. L-Homoserine + NAD+ <=> L-Aspartate 4-semialdehyde + NADH + H+ (R01773, EC 1.1.1.3). Catalysed by homoserine dehydrogenase: CNBJ1420. Alternatively: L-Homoserine + NADP+ <=> L-Aspartate 4-semialdehyde + NADPH + H+ (R01775, EC 1.1.1.3). Catalysed by homoserine dehydrogenase: CNBJ1420.
Step 4: L-Homoserine <=> O-Phospho-L-homoserine. ATP + L-Homoserine <=> ADP + O-Phospho-L-homoserine (R01771, EC 2.7.1.39). Catalysed by homoserine kinase: CNBH2800.
Step 5: O-Phospho-L-homoserine <=> L-Threonine. O-Phospho-L-homoserine + H2O <=> L-Threonine + Orthophosphate (R01466, EC 4.2.3.1). Catalysed by threonine synthase: CNBB4560.

Pyrimidine deoxyribonucleotide biosynthesis, UDP => dTTP (module M00938, complete in this genome):
Step 1: UDP <=> dUDP. Reaction R02018 (CNBE3330, CNBK0970, CNBK2010), as in step 7 of module M00053.
Step 2: dUDP <=> dUTP. Reaction R02331 (CNBE2630, CNBJ3320), as in step 8 of module M00053.
Step 3: dUTP <=> dUMP. dUTP + H2O <=> dUMP + Diphosphate (R02100, EC 3.6.1.23). Catalysed by dUTP diphosphatase: CNBM1290.
Step 4: dUMP <=> dTMP. dUMP + 5,10-Methylenetetrahydrofolate <=> Dihydrofolate + dTMP (R02101, EC 2.1.1.45). Catalysed by thymidylate synthase: CNBJ2230.
Step 5: dTMP <=> dTDP. ATP + dTMP <=> ADP + dTDP (R02094, EC 2.7.4.9). Catalysed by dTMP kinase: CNBC2540.
Step 6: dTDP <=> dTTP. ATP + dTDP <=> ADP + dTTP (R02093, EC 2.7.4.6). Catalysed by nucleoside-diphosphate kinase: CNBE2630, CNBJ3320.

Ornithine biosynthesis, glutamate => ornithine (module M00028, complete in this genome):
Step 1: L-Glutamate <=> N-Acetyl-L-glutamate. Acetyl-CoA + L-Glutamate <=> CoA + N-Acetyl-L-glutamate (R00259, EC 2.3.1.1). Catalysed by amino-acid N-acetyltransferase: CNBC2740; glutamate N-acetyltransferase / amino-acid N-acetyltransferase: CNBD2760.
Step 2: N-Acetyl-L-glutamate <=> N-Acetyl-L-glutamate 5-phosphate. ATP + N-Acetyl-L-glutamate <=> ADP + N-Acetyl-L-glutamate 5-phosphate (R02649, EC 2.7.2.8). Catalysed by N-acetyl-gamma-glutamyl-phosphate reductase / acetylglutamate kinase: CNBF2460.
Step 3: N-Acetyl-L-glutamate 5-phosphate <=> N-Acetyl-L-glutamate 5-semialdehyde. N-Acetyl-L-glutamate 5-semialdehyde + Orthophosphate + NADP+ <=> N-Acetyl-L-glutamate 5-phosphate + NADPH + H+ (R03443, EC 1.2.1.38). Catalysed by N-acetyl-gamma-glutamyl-phosphate reductase / acetylglutamate kinase: CNBF2460.
Step 4: N-Acetyl-L-glutamate 5-semialdehyde <=> N-Acetylornithine. N-Acetylornithine + 2-Oxoglutarate <=> N-Acetyl-L-glutamate 5-semialdehyde + L-Glutamate (R02283, EC 2.6.1.11). Catalysed by acetylornithine aminotransferase: CNBA5830.
Step 5: N-Acetylornithine <=> L-Ornithine. N-Acetylornithine + L-Glutamate <=> L-Ornithine + N-Acetyl-L-glutamate (R02282, EC 2.3.1.35). Catalysed by glutamate N-acetyltransferase / amino-acid N-acetyltransferase: CNBD2760.

Guanine ribonucleotide biosynthesis, IMP => GDP,GTP (module M00050, complete in this genome):
Step 1: IMP <=> Xanthosine 5'-phosphate. IMP + NAD+ + H2O <=> Xanthosine 5'-phosphate + NADH + H+ (R01130, EC 1.1.1.205). Catalysed by IMP dehydrogenase: CNBA4070.
Step 2: Xanthosine 5'-phosphate <=> GMP. ATP + Xanthosine 5'-phosphate + Ammonia <=> AMP + Diphosphate + GMP (R01230, EC 6.3.5.2). Catalysed by GMP synthase (glutamine-hydrolysing): CNBK1360. Alternatively: ATP + Xanthosine 5'-phosphate + L-Glutamine + H2O <=> AMP + Diphosphate + GMP + L-Glutamate (R01231, EC 6.3.5.2). Catalysed by GMP synthase (glutamine-hydrolysing): CNBK1360.
Step 3: GMP <=> GDP. ATP + GMP <=> ADP + GDP (R00332, EC 2.7.4.8). Catalysed by guanylate kinase: CNBD1530.
Step 4: GDP <=> GTP. ATP + GDP <=> ADP + GTP (R00330, EC 2.7.4.6). Catalysed by nucleoside-diphosphate kinase: CNBE2630, CNBJ3320.

Pyrimidine ribonucleotide biosynthesis, UMP => UDP/UTP,CDP/CTP (module M00052, complete in this genome):
Step 1: UMP <=> UDP. ATP + UMP <=> ADP + UDP (R00158, EC 2.7.4.14). Catalysed by UMP-CMP kinase: CNBF4290.
Step 2: UDP <=> UTP. ATP + UDP <=> ADP + UTP (R00156, EC 2.7.4.6). Catalysed by nucleoside-diphosphate kinase: CNBE2630, CNBJ3320.
Step 3: UTP <=> CTP. ATP + UTP + Ammonia <=> ADP + Orthophosphate + CTP (R00571, EC 6.3.4.2). Catalysed by CTP synthase: CNBC7010. Alternatively: ATP + UTP + L-Glutamine + H2O <=> ADP + Orthophosphate + CTP + L-Glutamate (R00573, EC 6.3.4.2). Catalysed by CTP synthase: CNBC7010.
Step 4: CTP <=> CDP. ATP + CDP <=> ADP + CTP (R00570, EC 2.7.4.6). Catalysed by nucleoside-diphosphate kinase: CNBE2630, CNBJ3320.

C1-unit interconversion, eukaryotes (module M00141, complete in this genome):
Step 1: Tetrahydrofolate <=> 5,10-Methylenetetrahydrofolate. 5,10-Methylenetetrahydrofolate + Glycine + H2O <=> Tetrahydrofolate + L-Serine (R00945, EC 2.1.2.1). Catalysed by glycine hydroxymethyltransferase: CNBJ3100.
Step 2: 5,10-Methylenetetrahydrofolate <=> 5,10-Methenyltetrahydrofolate. 5,10-Methylenetetrahydrofolate + NADP+ <=> 5,10-Methenyltetrahydrofolate + NADPH (R01220, EC 1.5.1.5). Catalysed by methylenetetrahydrofolate dehydrogenase (NADP+) / methenyltetrahydrofolate cyclohydrolase / formyltetrahydrofolate synthetase: CNBG4190. Alternatively: 5,10-Methylenetetrahydrofolate + NAD+ <=> 5,10-Methenyltetrahydrofolate + NADH (R01218, EC 1.5.1.15). Catalysed by methylenetetrahydrofolate dehydrogenase (NAD+): CNBF1110.
Step 3: 5,10-Methenyltetrahydrofolate <=> 10-Formyltetrahydrofolate. 5,10-Methenyltetrahydrofolate + H2O <=> 10-Formyltetrahydrofolate + H+ (R01655, EC 3.5.4.9). Catalysed by methylenetetrahydrofolate dehydrogenase (NADP+) / methenyltetrahydrofolate cyclohydrolase / formyltetrahydrofolate synthetase: CNBG4190.
Step 4: 10-Formyltetrahydrofolate <=> Tetrahydrofolate. Tetrahydrofolate + Formate + ATP <=> ADP + Orthophosphate + 10-Formyltetrahydrofolate (R00943, EC 6.3.4.3). Catalysed by methylenetetrahydrofolate dehydrogenase (NADP+) / methenyltetrahydrofolate cyclohydrolase / formyltetrahydrofolate synthetase: CNBG4190.

Biotin biosynthesis, pimeloyl-ACP/CoA => biotin (module M00123, complete in this genome):
Step 1: Pimeloyl-[acyl-carrier protein] <=> 8-Amino-7-oxononanoate. Pimeloyl-[acyl-carrier protein] + L-Alanine <=> 8-Amino-7-oxononanoate + Acyl-carrier protein + CO2 (R10124, EC 2.3.1.47). Catalysed by 8-amino-7-oxononanoate synthase: CNBA2120.
Step 2: New starting compound: Pimeloyl-CoA <=> 8-Amino-7-oxononanoate. Pimeloyl-CoA + L-Alanine <=> 8-Amino-7-oxononanoate + CoA + CO2 (R03210, EC 2.3.1.47). Catalysed by 8-amino-7-oxononanoate synthase: CNBA2120.
Step 3: 8-Amino-7-oxononanoate <=> 7,8-Diaminononanoate. S-Adenosyl-L-methionine + 8-Amino-7-oxononanoate <=> S-Adenosyl-4-methylthio-2-oxobutanoate + 7,8-Diaminononanoate (R03231, EC 2.6.1.62). Catalysed by bifunctional dethiobiotin synthetase / spermidine---8-amino-7-oxononanoate transaminase: CNBB5070.
Step 4: 7,8-Diaminononanoate <=> Dethiobiotin. ATP + 7,8-Diaminononanoate + CO2 <=> ADP + Orthophosphate + Dethiobiotin (R03182, EC 6.3.3.3). Catalysed by bifunctional dethiobiotin synthetase / spermidine---8-amino-7-oxononanoate transaminase: CNBB5070.
Step 5: Dethiobiotin <=> Biotin. Dethiobiotin + Sulfur donor + 2 S-Adenosyl-L-methionine + 2 e- + 2 H+ <=> Biotin + 2 L-Methionine + 2 5'-Deoxyadenosine (R01078, EC 2.8.1.6). Catalysed by biotin synthase: CNBF0870.

GABA (gamma-Aminobutyrate) shunt (module M00027, complete in this genome):
Step 1: L-Glutamate <=> 4-Aminobutanoate. L-Glutamate <=> 4-Aminobutanoate + CO2 (R00261, EC 4.1.1.15). Catalysed by glutamate decarboxylase: CNBI3070.
Step 2: 4-Aminobutanoate <=> Succinate semialdehyde. 4-Aminobutanoate + 2-Oxoglutarate <=> Succinate semialdehyde + L-Glutamate (R01648, EC 2.6.1.19). Catalysed by 4-aminobutyrate aminotransferase: CNBC2490, CNBH0840; 4-aminobutyrate aminotransferase / (S)-3-amino-2-methylpropionate transaminase: CNBD4320, CNBE1800.
Step 3: Succinate semialdehyde <=> Succinate. Succinate semialdehyde + NAD+ + H2O <=> Succinate + NADH + H+ (R00713, EC 1.2.1.16). Catalysed by succinate-semialdehyde dehydrogenase / glutarate-semialdehyde dehydrogenase: CNBD4750, CNBH0860. Alternatively: Succinate semialdehyde + NADP+ + H2O <=> Succinate + NADPH + H+ (R00714, EC 1.2.1.16, 1.2.1.79). Catalysed by succinate-semialdehyde dehydrogenase / glutarate-semialdehyde dehydrogenase: CNBD4750, CNBH0860.

Adenine ribonucleotide biosynthesis, IMP => ADP,ATP (module M00049, complete in this genome):
Step 1: IMP <=> N6-(1,2-Dicarboxyethyl)-AMP. GTP + IMP + L-Aspartate <=> GDP + Orthophosphate + N6-(1,2-Dicarboxyethyl)-AMP (R01135, EC 6.3.4.4). Catalysed by adenylosuccinate synthase: CNBC2420.
Step 2: N6-(1,2-Dicarboxyethyl)-AMP <=> AMP. N6-(1,2-Dicarboxyethyl)-AMP <=> Fumarate + AMP (R01083, EC 4.3.2.2). Catalysed by adenylosuccinate lyase: CNBG1690.
Step 3: AMP => ADP. ATP + AMP <=> 2 ADP (R00127, EC 2.7.4.3). Catalysed by adenylate kinase: CNBK0080; adenylate kinase: CNBL2420. Alternatively: Nucleoside triphosphate + AMP <=> NDP + ADP (R00333, EC 2.7.4.10). Catalysed by nucleoside-triphosphate--adenylate kinase: CNBD6050.
Step 4: ADP <=> ATP. ATP + NDP <=> ADP + Nucleoside triphosphate (R00331, EC 2.7.4.6). Catalysed by nucleoside-diphosphate kinase: CNBE2630, CNBJ3320.

Formaldehyde assimilation, xylulose monophosphate pathway (module M00344, complete in this genome):
Step 1: Formaldehyde <=> Glycerone. D-Xylulose 5-phosphate + Formaldehyde <=> D-Glyceraldehyde 3-phosphate + Glycerone (R01440, EC 2.2.1.3). Catalysed by dihydroxyacetone synthase: CNBE0050, CNBM1610.
Step 2: Glycerone <=> Glycerone phosphate. ATP + Glycerone <=> ADP + Glycerone phosphate (R01011, EC 2.7.1.29). Catalysed by triose/dihydroxyacetone kinase / FAD-AMP lyase (cyclizing): CNBA7870, CNBC3010.
Step 3: Glycerone phosphate <=> D-Fructose 1,6-bisphosphate. Reaction R01068 (CNBB5380, CNBC5390), as in step 4 of module M00001.
Step 4: D-Fructose 1,6-bisphosphate <=> D-Fructose 6-phosphate. Reaction R00762 (CNBA0460), as in step 8 of module M00003.

Glycine cleavage system (module M00621, complete in this genome):
Step 1: Glycine + Lipoylprotein <=> [Protein]-S8-aminomethyldihydrolipoyllysine + CO2 (R03425, EC 1.4.4.2). Catalysed by glycine cleavage system P protein (glycine dehydrogenase): CNBC6200.
Step 2: [Protein]-S8-aminomethyldihydrolipoyllysine + Tetrahydrofolate <=> Dihydrolipoylprotein + 5,10-Methylenetetrahydrofolate + Ammonia (R04125, EC 2.1.2.10). Catalysed by glycine cleavage system T protein (aminomethyltransferase): CNBC2830.
Step 3: Dihydrolipoylprotein <=> Lipoylprotein. Dihydrolipoylprotein + NAD+ <=> Lipoylprotein + NADH + H+ (R03815, EC 1.8.1.4). Catalysed by dihydrolipoyl dehydrogenase: CNBD0550.
Step 4: From the substrate of step 2: Glycine + Tetrahydrofolate <=> Ammonia + 5,10-Methylenetetrahydrofolate. Glycine + Tetrahydrofolate + NAD+ <=> 5,10-Methylenetetrahydrofolate + Ammonia + CO2 + NADH + H+ (R01221, EC 1.4.1.27). Catalysed by glycine cleavage system P protein (glycine dehydrogenase): CNBC6200; dihydrolipoyl dehydrogenase: CNBD0550; glycine cleavage system T protein (aminomethyltransferase): CNBC2830; glycine cleavage system H protein: CNBN0440.

Leucine biosynthesis, 2-oxoisovalerate => 2-oxoisocaproate (module M00432, complete in this genome):
Step 1: 3-Methyl-2-oxobutanoic acid + Acetyl-CoA <=> alpha-Isopropylmalate. alpha-Isopropylmalate + CoA <=> Acetyl-CoA + 3-Methyl-2-oxobutanoic acid + H2O (R01213, EC 2.3.3.13). Catalysed by 2-isopropylmalate synthase: CNBL1460.
Step 2: alpha-Isopropylmalate => (2R,3S)-3-Isopropylmalate. alpha-Isopropylmalate <=> 2-Isopropylmaleate + H2O (R03968, EC 4.2.1.33). Catalysed by 3-isopropylmalate dehydratase: CNBA2130. Then: (2R,3S)-3-Isopropylmalate <=> 2-Isopropylmaleate + H2O (R04001, EC 4.2.1.33). Catalysed by 3-isopropylmalate dehydratase: CNBA2130.
